Pantothenate and CoA biosynthesis - Peribacillus sp. RS7
KEGG pathway perr00770
Organism: Peribacillus sp. RS7 (Prokaryotes > Bacteria > Bacilli > Peribacillus)
Derived from the reference map by orthology, which does not show that the pathway is active here.
Only part of this genome's gene assignments is listed here.
Class: Metabolism > Metabolism of cofactors and vitamins

Reactions
  5,6-Dihydrouracil <=> Uracil. 5,6-Dihydrouracil + NAD+ <=> Uracil + NADH + H+ (R00977, EC 1.3.1.1). Catalysed by dihydropyrimidine dehydrogenase (NAD+) subunit PreA: preA (ACDZ29_11565).
